Others in Escherichia coli P0305260 8
Subsystem of AGORA2 Escherichia coli P0305260 8, a genome-scale metabolic model of Escherichia coli P0305260 8, version 2.01. It holds 4 reactions and 4 genes.

- L-Carnitinyl-CoA <=> crotonobetainyl-CoA + H2O in the cytosol. Carnityl-CoA dehydratse (EC 4.2.1.149), encoded by ECP03052608_RS21465.
- 2,3-Dihydroxybenzoate + ATP + H+ => (2,3-Dihydroxybenzoyl)adenylate + Diphosphate in the cytosol. 2,3-dihydroxybenzoate adenylate synthase (EC 2.7.7.58), encoded by ECP03052608_RS18720.
- NADP+ + Protein dithiol <=> H+ + NADPH + Protein disulfide in the cytosol. NADPH protein-disulfide oxidoreductase, encoded by ECP03052608_RS01320.
- H2O + Peptide-L-methionine + Oxidized thioredoxin <=> Peptide-L-methionine (R)-S-oxide + Reduced thioredoxin in the cytosol. Peptide-methionine thioredoxin-disulfide S-oxidoreductase, encoded by ECP03052608_RS12585.